Nucleotide metabolism - Paracidovorax citrulli
KEGG pathway aav01232
Organism: Paracidovorax citrulli (Prokaryotes > Bacteria > Betaproteobacteria > Paracidovorax)
Derived from the reference map by orthology, which does not show that the pathway is active here.
Class: Pathway map

Deoxyribonucleotide biosynthesis, ADP/GDP/CDP/UDP => dATP/dGTP/dCTP/dUTP (module M00053, complete in this genome)
Step 1: ADP => dADP. dADP + Thioredoxin disulfide + H2O <=> Thioredoxin + ADP (R02017, EC 1.17.4.1). Catalysed by ribonucleoside-diphosphate reductase alpha chain: Aave_0667, Aave_0864; ribonucleoside-diphosphate reductase beta chain: Aave_0863.
Step 2: dADP <=> dATP. ATP + dADP <=> ADP + dATP (R01137, EC 2.7.4.6). Catalysed by nucleoside-diphosphate kinase: Aave_1420.
Step 3: New starting compound: GDP => dGDP. dGDP + Thioredoxin disulfide + H2O <=> GDP + Thioredoxin (R02019, EC 1.17.4.1). Catalysed by ribonucleoside-diphosphate reductase alpha chain: Aave_0667, Aave_0864; ribonucleoside-diphosphate reductase beta chain: Aave_0863.
Step 4: dGDP <=> dGTP. ATP + dGDP <=> ADP + dGTP (R01857, EC 2.7.4.6). Catalysed by nucleoside-diphosphate kinase: Aave_1420.
Step 5: New starting compound: CDP => dCDP. dCDP + Thioredoxin disulfide + H2O <=> Thioredoxin + CDP (R02024, EC 1.17.4.1). Catalysed by ribonucleoside-diphosphate reductase alpha chain: Aave_0667, Aave_0864; ribonucleoside-diphosphate reductase beta chain: Aave_0863.
Step 6: dCDP <=> dCTP. ATP + dCDP <=> ADP + dCTP (R02326, EC 2.7.4.6). Catalysed by nucleoside-diphosphate kinase: Aave_1420.
Step 7: New starting compound: UDP <=> dUDP. dUDP + Thioredoxin disulfide + H2O <=> Thioredoxin + UDP (R02018, EC 1.17.4.1). Catalysed by ribonucleoside-diphosphate reductase alpha chain: Aave_0667, Aave_0864; ribonucleoside-diphosphate reductase beta chain: Aave_0863.
Step 8: dUDP <=> dUTP. ATP + dUDP <=> ADP + dUTP (R02331, EC 2.7.4.6). Catalysed by nucleoside-diphosphate kinase: Aave_1420.

Pyrimidine deoxyribonucleotide biosynthesis, UDP => dTTP (module M00938, complete in this genome)
Step 1: UDP <=> dUDP. Reaction R02018 (Aave_0667, Aave_0864, Aave_0863), as in step 7 of module M00053.
Step 2: dUDP <=> dUTP. Reaction R02331 (Aave_1420), as in step 8 of module M00053.
Step 3: dUTP => dUMP. dUTP + H2O <=> dUMP + Diphosphate (R02100, EC 3.6.1.23). Catalysed by dUTP diphosphatase: Aave_1329.
Step 4: dUMP => dTMP. dUMP + 5,10-Methylenetetrahydrofolate <=> Dihydrofolate + dTMP (R02101, EC 2.1.1.45). Catalysed by thymidylate synthase: Aave_1450.
Step 5: dTMP => dTDP. ATP + dTMP <=> ADP + dTDP (R02094, EC 2.7.4.9). Catalysed by dTMP kinase: Aave_3412.
Step 6: dTDP <=> dTTP. ATP + dTDP <=> ADP + dTTP (R02093, EC 2.7.4.6). Catalysed by nucleoside-diphosphate kinase: Aave_1420.

Guanine ribonucleotide biosynthesis, IMP => GDP,GTP (module M00050, complete in this genome)
Step 1: IMP => Xanthosine 5'-phosphate. IMP + NAD+ + H2O <=> Xanthosine 5'-phosphate + NADH + H+ (R01130, EC 1.1.1.205). Catalysed by IMP dehydrogenase: Aave_3370.
Step 2: Xanthosine 5'-phosphate => GMP. ATP + Xanthosine 5'-phosphate + Ammonia <=> AMP + Diphosphate + GMP (R01230, EC 6.3.5.2). Catalysed by GMP synthase (glutamine-hydrolysing): Aave_0325, Aave_3367. Alternatively: ATP + Xanthosine 5'-phosphate + L-Glutamine + H2O <=> AMP + Diphosphate + GMP + L-Glutamate (R01231, EC 6.3.5.2). Catalysed by GMP synthase (glutamine-hydrolysing): Aave_0325, Aave_3367.
Step 3: GMP <=> GDP. ATP + GMP <=> ADP + GDP (R00332, EC 2.7.4.8). Catalysed by guanylate kinase: Aave_3583.
Step 4: GDP <=> GTP. ATP + GDP <=> ADP + GTP (R00330, EC 2.7.4.6). Catalysed by nucleoside-diphosphate kinase: Aave_1420.

Pyrimidine ribonucleotide biosynthesis, UMP => UDP/UTP,CDP/CTP (module M00052, complete in this genome)
Step 1: UMP <=> UDP. ATP + UMP <=> ADP + UDP (R00158, EC 2.7.4.22). Catalysed by uridylate kinase: Aave_1825.
Step 2: UDP <=> UTP. ATP + UDP <=> ADP + UTP (R00156, EC 2.7.4.6). Catalysed by nucleoside-diphosphate kinase: Aave_1420.
Step 3: UTP => CTP. ATP + UTP + Ammonia <=> ADP + Orthophosphate + CTP (R00571, EC 6.3.4.2). Catalysed by CTP synthase: Aave_1327. Alternatively: ATP + UTP + L-Glutamine + H2O <=> ADP + Orthophosphate + CTP + L-Glutamate (R00573, EC 6.3.4.2). Catalysed by CTP synthase: Aave_1327.
Step 4: CTP <=> CDP. ATP + CDP <=> ADP + CTP (R00570, EC 2.7.4.6). Catalysed by nucleoside-diphosphate kinase: Aave_1420.

Adenine ribonucleotide degradation, AMP => Urate (module M00958, complete in this genome)
Step 1: AMP => IMP. Reaction R00181. No gene is listed for this step.
Step 2: IMP => Inosine. IMP + H2O <=> Inosine + Orthophosphate (R01126, EC 3.1.3.5). Catalysed by 5'-nucleotidase: Aave_3975; 5'/3'-nucleotidase: Aave_1414; 5'-nucleotidase / UDP-sugar diphosphatase: Aave_4022.
Step 3: From the substrate of step 1: AMP => Adenosine. AMP + H2O <=> Adenosine + Orthophosphate (R00183, EC 3.1.3.5). Catalysed by 5'-nucleotidase: Aave_3975; 5'/3'-nucleotidase: Aave_1414; 5'-nucleotidase / UDP-sugar diphosphatase: Aave_4022.
Step 4: Adenosine => Inosine. Adenosine + H2O <=> Inosine + Ammonia (R01560, EC 3.5.4.4). Catalysed by purine-nucleoside/S-methyl-5'-thioadenosine phosphorylase / adenosine deaminase: Aave_2475.
Step 5: Inosine <=> Hypoxanthine. Inosine + Orthophosphate <=> Hypoxanthine + alpha-D-Ribose 1-phosphate (R01863, EC 2.4.2.1). Catalysed by purine-nucleoside/S-methyl-5'-thioadenosine phosphorylase / adenosine deaminase: Aave_2475; purine/pyrimidine-nucleoside phosphorylase: Aave_1857.
Step 6: Hypoxanthine => Xanthine. Hypoxanthine + NAD+ + H2O <=> Xanthine + NADH + H+ (R01768, EC 1.17.1.4). Catalysed by xanthine dehydrogenase YagR molybdenum-binding subunit: Aave_1485, Aave_4012; xanthine dehydrogenase YagS FAD-binding subunit: Aave_1486, Aave_4013; xanthine dehydrogenase small subunit: Aave_1130; xanthine dehydrogenase large subunit: Aave_1129; xanthine dehydrogenase YagT iron-sulfur-binding subunit: Aave_4014.
Step 7: Xanthine => Urate. Xanthine + NAD+ + H2O <=> Urate + NADH + H+ (R02103, EC 1.17.1.4). Catalysed by xanthine dehydrogenase YagR molybdenum-binding subunit: Aave_1485, Aave_4012; xanthine dehydrogenase YagS FAD-binding subunit: Aave_1486, Aave_4013; xanthine dehydrogenase small subunit: Aave_1130; xanthine dehydrogenase large subunit: Aave_1129; xanthine dehydrogenase YagT iron-sulfur-binding subunit: Aave_4014.

Adenine ribonucleotide biosynthesis, IMP => ADP,ATP (module M00049, complete in this genome)
Step 1: IMP => N6-(1,2-Dicarboxyethyl)-AMP. GTP + IMP + L-Aspartate <=> GDP + Orthophosphate + N6-(1,2-Dicarboxyethyl)-AMP (R01135, EC 6.3.4.4). Catalysed by adenylosuccinate synthase: Aave_1434.
Step 2: N6-(1,2-Dicarboxyethyl)-AMP => AMP. N6-(1,2-Dicarboxyethyl)-AMP <=> Fumarate + AMP (R01083, EC 4.3.2.2). Catalysed by adenylosuccinate lyase: Aave_3210, Aave_4669.
Step 3: AMP <=> ADP. ATP + AMP <=> 2 ADP (R00127, EC 2.7.4.3). Catalysed by adenylate kinase: Aave_2561.
Step 4: ADP <=> ATP. ATP + NDP <=> ADP + Nucleoside triphosphate (R00331, EC 2.7.4.6). Catalysed by nucleoside-diphosphate kinase: Aave_1420.

Guanine ribonucleotide degradation, GMP => Urate (module M00959, partly present)
Step 1: GMP => Guanosine. GMP + H2O <=> Guanosine + Orthophosphate (R01227, EC 3.1.3.5). Catalysed by 5'-nucleotidase: Aave_3975; 5'/3'-nucleotidase: Aave_1414; 5'-nucleotidase / UDP-sugar diphosphatase: Aave_4022.
Step 2: Guanosine <=> Guanine. Guanosine + Orthophosphate <=> Guanine + alpha-D-Ribose 1-phosphate (R02147, EC 2.4.2.1). Catalysed by purine-nucleoside/S-methyl-5'-thioadenosine phosphorylase / adenosine deaminase: Aave_2475; purine/pyrimidine-nucleoside phosphorylase: Aave_1857.
Step 3: Guanine => Xanthine. Reaction R01676. No gene is listed for this step.
Step 4: Xanthine => Urate. Reaction R02103 (Aave_1485, Aave_4012, Aave_1486, Aave_4013, Aave_1130, Aave_1129, Aave_4014), as in step 7 of module M00958.

Further reactions
* AMP => Adenine. AMP + H2O <=> Adenine + D-Ribose 5-phosphate (R00182, EC 3.2.2.4). Catalysed by AMP nucleosidase: Aave_4246.
* Adenine <=> AMP. AMP + Diphosphate <=> Adenine + 5-Phospho-alpha-D-ribose 1-diphosphate (R00190, EC 2.4.2.7). Catalysed by adenine phosphoribosyltransferase: Aave_4787.
* Adenine => Hypoxanthine. Adenine + H2O <=> Hypoxanthine + Ammonia (R01244, EC 3.5.4.2). Catalysed by adenine deaminase: Aave_1138.
* GMP => IMP. IMP + Ammonia + NADP+ <=> GMP + NADPH + H+ (R01134, EC 1.7.1.7). Catalysed by GMP reductase: Aave_1911.
* dGTP => Deoxyguanosine. dGTP + H2O <=> Deoxyguanosine + Triphosphate (R01856, EC 3.1.5.1). Catalysed by dGTPase: Aave_1004.
* dGMP => Deoxyguanosine. dGMP + H2O <=> Deoxyguanosine + Orthophosphate (R01968, EC 3.1.3.5, 3.1.3.89). Catalysed by 5'-nucleotidase: Aave_3975; 5'/3'-nucleotidase: Aave_1414; 5'-nucleotidase: Aave_1670, Aave_2778; 5'-nucleotidase / UDP-sugar diphosphatase: Aave_4022.
* dGMP <=> dGDP. ATP + dGMP <=> ADP + dGDP (R02090, EC 2.7.4.8). Catalysed by guanylate kinase: Aave_3583.
* Cytosine => Uracil. Cytosine + H2O <=> Uracil + Ammonia (R00974, EC 3.5.4.1). Catalysed by cytosine/creatinine deaminase: Aave_3221.
* Uracil => UMP. UMP + Diphosphate <=> Uracil + 5-Phospho-alpha-D-ribose 1-diphosphate (R00966, EC 2.4.2.9). Catalysed by uracil phosphoribosyltransferase: Aave_3218; pyrimidine operon attenuation protein / uracil phosphoribosyltransferase: Aave_0909.
* UMP => Uridine. UMP + H2O <=> Uridine + Orthophosphate (R00963, EC 3.1.3.5). Catalysed by 5'-nucleotidase: Aave_3975; 5'/3'-nucleotidase: Aave_1414; 5'-nucleotidase / UDP-sugar diphosphatase: Aave_4022.
* Uridine <=> Uracil. Uridine + Orthophosphate <=> Uracil + alpha-D-Ribose 1-phosphate (R01876, EC 2.4.2.2). Catalysed by purine/pyrimidine-nucleoside phosphorylase: Aave_1857.
* CMP => Cytidine. CMP + H2O <=> Cytidine + Orthophosphate (R00511, EC 3.1.3.5). Catalysed by 5'-nucleotidase: Aave_3975; 5'/3'-nucleotidase: Aave_1414; 5'-nucleotidase / UDP-sugar diphosphatase: Aave_4022.
* Cytidine <=> Cytosine. Cytidine + Orthophosphate <=> Cytosine + alpha-D-Ribose 1-phosphate (R02296, EC 2.4.2.2). Catalysed by purine/pyrimidine-nucleoside phosphorylase: Aave_1857.
* dUMP => dUDP. ATP + dUMP <=> ADP + dUDP (R02098, EC 2.7.4.9). Catalysed by dTMP kinase: Aave_3412.
* dUMP => Deoxyuridine. dUMP + H2O <=> Deoxyuridine + Orthophosphate (R02102, EC 3.1.3.5, 3.1.3.89). Catalysed by 5'-nucleotidase: Aave_3975; 5'/3'-nucleotidase: Aave_1414; 5'-nucleotidase: Aave_1670, Aave_2778; 5'-nucleotidase / UDP-sugar diphosphatase: Aave_4022.
* dCMP => Deoxycytidine. dCMP + H2O <=> Deoxycytidine + Orthophosphate (R01664, EC 3.1.3.5, 3.1.3.89). Catalysed by 5'-nucleotidase: Aave_3975; 5'/3'-nucleotidase: Aave_1414; 5'-nucleotidase: Aave_1670, Aave_2778; 5'-nucleotidase / UDP-sugar diphosphatase: Aave_4022.
* dCTP => dUTP. dCTP + H2O <=> dUTP + Ammonia (R02325, EC 3.5.4.13). Catalysed by dCTP deaminase: Aave_1144.
* dTMP => Thymidine. dTMP + H2O <=> Thymidine + Orthophosphate (R01569, EC 3.1.3.5, 3.1.3.89). Catalysed by 5'-nucleotidase: Aave_3975; 5'/3'-nucleotidase: Aave_1414; 5'-nucleotidase: Aave_1670, Aave_2778; 5'-nucleotidase / UDP-sugar diphosphatase: Aave_4022.
* Thymidine <=> Thymine. Thymidine + Orthophosphate <=> Thymine + 2-Deoxy-D-ribose 1-phosphate (R01570, EC 2.4.2.2). Catalysed by purine/pyrimidine-nucleoside phosphorylase: Aave_1857.
* dTTP => dTMP. dTTP + H2O <=> dTMP + Diphosphate (R11323, EC 3.6.1.-). Catalysed by nucleoside triphosphate pyrophosphatase: Aave_3197.
* Adenosine <=> AMP. ATP + Adenosine <=> ADP + AMP (R00185, EC 2.7.1.20). Catalysed by adenosine kinase: Aave_0861.
* Adenosine <=> Adenine. Adenosine + Orthophosphate <=> Adenine + alpha-D-Ribose 1-phosphate (R01561, EC 2.4.2.1). Catalysed by purine-nucleoside/S-methyl-5'-thioadenosine phosphorylase / adenosine deaminase: Aave_2475; purine/pyrimidine-nucleoside phosphorylase: Aave_1857.
* Xanthosine 5'-phosphate => Xanthosine. Xanthosine 5'-phosphate + H2O <=> Xanthosine + Orthophosphate (R02719, EC 3.1.3.5). Catalysed by 5'-nucleotidase: Aave_3975; 5'/3'-nucleotidase: Aave_1414; 5'-nucleotidase / UDP-sugar diphosphatase: Aave_4022.
* Xanthosine <=> Xanthine. Xanthosine + Orthophosphate <=> Xanthine + alpha-D-Ribose 1-phosphate (R02297, EC 2.4.2.1). Catalysed by purine/pyrimidine-nucleoside phosphorylase: Aave_1857.
* UTP => UMP. UTP + H2O <=> UMP + Diphosphate (R00662, EC 3.6.1.-). Catalysed by nucleoside triphosphate pyrophosphatase: Aave_3197; UTP pyrophosphatase: Aave_1484.
* CTP => CMP. CTP + H2O <=> CMP + Diphosphate (R00515, EC 3.6.1.-). Catalysed by nucleoside triphosphate pyrophosphatase: Aave_3197.
* XTP => Xanthosine 5'-phosphate. XTP + H2O <=> Xanthosine 5'-phosphate + Diphosphate (R02720, EC 3.6.1.66). Catalysed by XTP/dITP diphosphohydrolase: Aave_3578.
* dIDP <=> dITP. ATP + dIDP <=> ADP + dITP (R03530, EC 2.7.4.6). Catalysed by nucleoside-diphosphate kinase: Aave_1420.
* dITP => 2'-Deoxyinosine 5'-phosphate. dITP + H2O <=> 2'-Deoxyinosine 5'-phosphate + Diphosphate (R03531, EC 3.6.1.66). Catalysed by XTP/dITP diphosphohydrolase: Aave_3578.
* 2'-Deoxyinosine 5'-phosphate => Deoxyinosine. 2'-Deoxyinosine 5'-phosphate + H2O <=> Deoxyinosine + Orthophosphate (R12958, EC 3.1.3.5, 3.1.3.89). Catalysed by 5'-nucleotidase: Aave_3975; 5'/3'-nucleotidase: Aave_1414; 5'-nucleotidase: Aave_1670, Aave_2778; 5'-nucleotidase / UDP-sugar diphosphatase: Aave_4022.
* IDP <=> ITP. ATP + IDP <=> ADP + ITP (R00722, EC 2.7.4.6). Catalysed by nucleoside-diphosphate kinase: Aave_1420.
* dAMP <=> dADP. ATP + dAMP <=> ADP + dADP (R01547, EC 2.7.4.3). Catalysed by adenylate kinase: Aave_2561.
* dAMP => Deoxyadenosine. dAMP + H2O <=> Deoxyadenosine + Orthophosphate (R02088, EC 3.1.3.5, 3.1.3.89). Catalysed by 5'-nucleotidase: Aave_3975; 5'/3'-nucleotidase: Aave_1414; 5'-nucleotidase: Aave_1670, Aave_2778; 5'-nucleotidase / UDP-sugar diphosphatase: Aave_4022.

Modules complete in this genome
* Adenine ribonucleotide biosynthesis, IMP => ADP,ATP (M00049)
* Guanine ribonucleotide biosynthesis, IMP => GDP,GTP (M00050)
* Pyrimidine ribonucleotide biosynthesis, UMP => UDP/UTP,CDP/CTP (M00052)
* Deoxyribonucleotide biosynthesis, ADP/GDP/CDP/UDP => dATP/dGTP/dCTP/dUTP (M00053)
* Pyrimidine deoxyribonucleotide biosynthesis, UDP => dTTP (M00938)
* Adenine ribonucleotide degradation, AMP => Urate (M00958)
